Drug metabolism - other enzymes in Lactiplantibacillus plantarum WCFS1
Subsystem of LPL_RA3 (Devlin-Moyer/macaw), a genome-scale metabolic model of Lactiplantibacillus plantarum WCFS1. It holds 6 reactions and 4 genes.

reaction | equation | compartment | EC | gene rule | PMID
ATP:5-fluorouridine 5'-phosphotransferase | ATP + 5-Fluorouridine -> ADP + 5-Fluorouridine monophosphate | system | 2.7.1.48 | lp_1562 | -
6-thioinosine 5'-monophosphate:diphosphate phospho-D-ribosyltransferase | 5-Phospho-alpha-D-ribose 1-diphosphate + 6-Mercaptopurine -> Diphosphate + 6-Thioinosine-5'-monophosphate | system | 2.4.2.8 | lp_0546 | -
6-thioinosine 5'-monophosphate:NAD+ oxidoreductase | H2O + NAD+ + 6-Thioinosine-5'-monophosphate -> NADH + H+ + 6-Thioxanthine 5'-monophosphate | system | 1.1.1.205 | lp_3194 | -
6-thioxanthine 5'-monophosphate:L-glutamine amido-ligase (AMP-forming) | H2O + ATP + L-Glutamine + 6-Thioxanthine 5'-monophosphate -> Diphosphate + AMP + L-Glutamate + 6-Thioguanosine monophosphate | system | 6.3.5.2 | lp_0914 | -
6-methylthiopurine 5'-monophosphate ribonucleotide:diphosphate phospho-D-ribosyltransferase | 5-Phospho-alpha-D-ribose 1-diphosphate + 6-Methylmercaptopurine -> Diphosphate + 6-Methylthiopurine 5'-monophosphate ribonucleotide | system | 2.4.2.8 | lp_0546 | -
6-thioguanosine monophosphate:diphosphate phospho-D-ribosyltransferase | 5-Phospho-alpha-D-ribose 1-diphosphate + Thioguanine -> Diphosphate + 6-Thioguanosine monophosphate | system | 2.4.2.8 | lp_0546 | -